SGB_021 (petemeng/metagenomics-best-practices): choline biosynthesis III
Organism: an organism or community that the file does not name
3 reactions and 1 gene.

- H2O + Lecithin <-> Choline + 1,2-diacyl-sn-glycerol 3-phosphate in the cytosol. Phosphatidylcholine phosphatidohydrolase (EC 3.1.4.4), encoded by SGB_021__k141_56605_1.
- H2O + H+ + Phosphatidylethanolamine -> 1,2-diacyl-sn-glycerol 3-phosphate + Aminoethanol in the cytosol. Phosphatidylethanolamine phosphatidohydrolase (EC 3.1.4.4), encoded by SGB_021__k141_56605_1.
- H2O + H+ + Plasmenylethanolamine -> Aminoethanol + 2-Acyl-1-(1-alkenyl)-sn-glycero-3-phosphate in the cytosol. rxn07262 (EC 3.1.4.4), encoded by SGB_021__k141_56605_1.